model_Tgondii (BioSystemsUM/merlinv4_paper): Alternate Carbon Metabolism
Organism: Toxoplasma gondii ME49
6 reactions and 5 genes.
The model file names no subsystems; reactions are grouped by the subsystem or pathway that their identifiers have in BiGG, VMH, KEGG or MetaCyc, so a group may be only a fragment of its pathway.

reaction | equation | compartment | EC | gene rule | PMID
man1p_c ⇌ man6p_c | D-Mannose 1-phosphate ⇌ D-Mannose 6-phosphate | cytosol | 5.4.2.8 | TGME49_239710 | -
r1p_c ⇌ r5p_c | Alpha-D-Ribose 1-phosphate ⇌ Alpha-D-Ribose 5-phosphate | cytosol | 5.4.2.7, 5.4.2.2 | GPM2 | -
g1p_c ⇌ g6p_c | D-Glucose 1-phosphate ⇌ D-Glucose 6-phosphate | cytosol | 5.4.2.8, 5.4.2.5, 5.4.2.2 | GPM2 | -
atp_c + fru_c → adp_c + f6p_c + h_c | D-Fructose + ATP → D-Fructose 6-phosphate + H+ + ADP | cytosol | 2.7.1.1, 2.7.1.4 | TGME49_265450 | -
atp_c + man_c → adp_c + h_c + man6p_c | D-Mannose + ATP → H+ + D-Mannose 6-phosphate + ADP | cytosol | 2.7.1.1, 2.7.1.7 | TGME49_265450 | -
2dr5p_c → acald_c + g3p_c | 2-Deoxy-D-ribose 5-phosphate → Acetaldehyde + Glyceraldehyde 3-phosphate | cytosol | 4.1.2.4 | TGME49_318750 or TGME49_270650 | -

Genes: TGME49_239710, GPM2, TGME49_265450, TGME49_318750, TGME49_270650